A KEGG organism pathway
Organism: Microcystis ichthyoblabe (Prokaryotes > Bacteria > Cyanobacteriota > Microcystis)
Genes are placed on KEGG's reference pathway by orthology. The organism may not use every step.
Only part of this genome's gene assignments is listed here.

Reaction sequence 1:
(1) UMP <=> UDP. ATP + UMP <=> ADP + UDP (R00158, EC 2.7.4.22). Catalysed by uridylate kinase: pyrH (ACQY1Y_06580).
(2) UDP <=> UTP. ATP + UDP <=> ADP + UTP (R00156, EC 2.7.4.6). Catalysed by nucleoside-diphosphate kinase: ndk (ACQY1Y_22090).
(3) UTP => CTP. ATP + UTP + Ammonia <=> ADP + Orthophosphate + CTP (R00571, EC 6.3.4.2). Catalysed by CTP synthase: pyrG (ACQY1Y_06635). Alternatively: ATP + UTP + L-Glutamine + H2O <=> ADP + Orthophosphate + CTP + L-Glutamate (R00573, EC 6.3.4.2). Catalysed by CTP synthase: pyrG.
(4) CTP <=> CDP. ATP + CDP <=> ADP + CTP (R00570, EC 2.7.4.6). Catalysed by nucleoside-diphosphate kinase: ndk.

Reaction sequence 2 (genes listed for only part of it):
(1) IMP => N6-(1,2-Dicarboxyethyl)-AMP. Reaction R01135.
(2) N6-(1,2-Dicarboxyethyl)-AMP => AMP. N6-(1,2-Dicarboxyethyl)-AMP <=> Fumarate + AMP (R01083, EC 4.3.2.2). Catalysed by adenylosuccinate lyase: purB (ACQY1Y_19895).
(3) AMP <=> ADP. Reaction R00127 or R00333.
(4) ADP <=> ATP. ATP + NDP <=> ADP + Nucleoside triphosphate (R00331, EC 2.7.4.6). Catalysed by nucleoside-diphosphate kinase: ndk.

Reaction sequence 3 (genes listed for only part of it):
(1) ADP => dADP. Reaction R02017.
(2) dADP <=> dATP. ATP + dADP <=> ADP + dATP (R01137, EC 2.7.4.6). Catalysed by nucleoside-diphosphate kinase: ndk.
(3) New starting compound: GDP => dGDP. Reaction R02019.
(4) dGDP <=> dGTP. ATP + dGDP <=> ADP + dGTP (R01857, EC 2.7.4.6). Catalysed by nucleoside-diphosphate kinase: ndk.
(5) New starting compound: CDP => dCDP. Reaction R02024.
(6) dCDP <=> dCTP. ATP + dCDP <=> ADP + dCTP (R02326, EC 2.7.4.6). Catalysed by nucleoside-diphosphate kinase: ndk.
(7) New starting compound: UDP <=> dUDP. Reaction R02018.
(8) dUDP <=> dUTP. ATP + dUDP <=> ADP + dUTP (R02331, EC 2.7.4.6). Catalysed by nucleoside-diphosphate kinase: ndk.

Reaction sequence 4 (genes listed for only part of it):
(1) IMP => Xanthosine 5'-phosphate. Reaction R01130.
(2) Xanthosine 5'-phosphate => GMP. ATP + Xanthosine 5'-phosphate + Ammonia <=> AMP + Diphosphate + GMP (R01230, EC 6.3.5.2). Catalysed by GMP synthase (glutamine-hydrolysing): guaA (ACQY1Y_18095). Alternatively: ATP + Xanthosine 5'-phosphate + L-Glutamine + H2O <=> AMP + Diphosphate + GMP + L-Glutamate (R01231, EC 6.3.5.2). Catalysed by GMP synthase (glutamine-hydrolysing): guaA.
(3) GMP <=> GDP. Reaction R00332.
(4) GDP <=> GTP. ATP + GDP <=> ADP + GTP (R00330, EC 2.7.4.6). Catalysed by nucleoside-diphosphate kinase: ndk.

Further reactions:
* dTMP => dTDP. ATP + dTMP <=> ADP + dTDP (R02094, EC 2.7.4.9). Catalysed by dTMP kinase: tmk (ACQY1Y_08275).
* dTDP <=> dTTP. ATP + dTDP <=> ADP + dTTP (R02093, EC 2.7.4.6). Catalysed by nucleoside-diphosphate kinase: ndk.
* IMP => Inosine. IMP + H2O <=> Inosine + Orthophosphate (R01126, EC 3.1.3.5). Catalysed by 5'/3'-nucleotidase: surE (ACQY1Y_23735).
* AMP => Adenosine. AMP + H2O <=> Adenosine + Orthophosphate (R00183, EC 3.1.3.5). Catalysed by 5'/3'-nucleotidase: surE.
* GMP => Guanosine. GMP + H2O <=> Guanosine + Orthophosphate (R01227, EC 3.1.3.5). Catalysed by 5'/3'-nucleotidase: surE.
* dGMP => Deoxyguanosine. dGMP + H2O <=> Deoxyguanosine + Orthophosphate (R01968, EC 3.1.3.5). Catalysed by 5'/3'-nucleotidase: surE.
* Uracil => UMP. UMP + Diphosphate <=> Uracil + 5-Phospho-alpha-D-ribose 1-diphosphate (R00966, EC 2.4.2.9). Catalysed by uracil phosphoribosyltransferase: upp (ACQY1Y_21860); pyrimidine operon attenuation protein / uracil phosphoribosyltransferase: pyrR (ACQY1Y_15775).
* UMP => Uridine. UMP + H2O <=> Uridine + Orthophosphate (R00963, EC 3.1.3.5). Catalysed by 5'/3'-nucleotidase: surE.
* Uridine <=> Uracil. Uridine + Orthophosphate <=> Uracil + alpha-D-Ribose 1-phosphate (R01876, EC 2.4.2.3). Catalysed by uridine phosphorylase: ACQY1Y_18295.
* CMP => Cytidine. CMP + H2O <=> Cytidine + Orthophosphate (R00511, EC 3.1.3.5). Catalysed by 5'/3'-nucleotidase: surE.
* Cytidine => Uridine. Cytidine + H2O <=> Uridine + Ammonia (R01878, EC 3.5.4.5). Catalysed by cytidine deaminase: cdd (ACQY1Y_13315).
* dUMP => dUDP. ATP + dUMP <=> ADP + dUDP (R02098, EC 2.7.4.9). Catalysed by dTMP kinase: tmk.
* dUMP => Deoxyuridine. dUMP + H2O <=> Deoxyuridine + Orthophosphate (R02102, EC 3.1.3.5). Catalysed by 5'/3'-nucleotidase: surE.
* dCMP => Deoxycytidine. dCMP + H2O <=> Deoxycytidine + Orthophosphate (R01664, EC 3.1.3.5). Catalysed by 5'/3'-nucleotidase: surE.
* Deoxycytidine => Deoxyuridine. Deoxycytidine + H2O <=> Deoxyuridine + Ammonia (R02485, EC 3.5.4.5). Catalysed by cytidine deaminase: cdd.
* dTMP => Thymidine. dTMP + H2O <=> Thymidine + Orthophosphate (R01569, EC 3.1.3.5). Catalysed by 5'/3'-nucleotidase: surE.
* Xanthosine 5'-phosphate => Xanthosine. Xanthosine 5'-phosphate + H2O <=> Xanthosine + Orthophosphate (R02719, EC 3.1.3.5). Catalysed by 5'/3'-nucleotidase: surE.
* XTP => Xanthosine 5'-phosphate. XTP + H2O <=> Xanthosine 5'-phosphate + Diphosphate (R02720, EC 3.6.1.66). Catalysed by XTP/dITP diphosphohydrolase: rdgB (ACQY1Y_18505).
* dIDP <=> dITP. ATP + dIDP <=> ADP + dITP (R03530, EC 2.7.4.6). Catalysed by nucleoside-diphosphate kinase: ndk.
* dITP => 2'-Deoxyinosine 5'-phosphate. dITP + H2O <=> 2'-Deoxyinosine 5'-phosphate + Diphosphate (R03531, EC 3.6.1.66). Catalysed by XTP/dITP diphosphohydrolase: rdgB.
* 2'-Deoxyinosine 5'-phosphate => Deoxyinosine. 2'-Deoxyinosine 5'-phosphate + H2O <=> Deoxyinosine + Orthophosphate (R12958, EC 3.1.3.5). Catalysed by 5'/3'-nucleotidase: surE.
* IDP <=> ITP. ATP + IDP <=> ADP + ITP (R00722, EC 2.7.4.6). Catalysed by nucleoside-diphosphate kinase: ndk.
* dAMP => Deoxyadenosine. dAMP + H2O <=> Deoxyadenosine + Orthophosphate (R02088, EC 3.1.3.5). Catalysed by 5'/3'-nucleotidase: surE.

The pathway described above: Nucleotide metabolism - Microcystis ichthyoblabe
KEGG pathway micd01232
Class: Pathway map

Modules complete in this genome:
* Adenine ribonucleotide biosynthesis, IMP => ADP,ATP (M00049)
* Pyrimidine ribonucleotide biosynthesis, UMP => UDP/UTP,CDP/CTP (M00052)
